Pseudomonas_aeruginosa_SPT18_SEED_model (liaochen1988/Source_code_for_Pseudomonas_Metabolomics_Paper): Reactions with no subsystem (part 3 of 3)
Organism: Pseudomonas aeruginosa
424 reactions and 319 genes.

274. 4-methyl-3-hydroxy-hexanoyl-ACP hydro-lyase (rxn05361_c0), EC 4.2.1.0
   4-methyl-3-hydroxy-hexanoyl-ACP -> 4-methyl-trans-hex-2-enoyl-ACP + H2O  (cytosol_0)
   Genes: unknown gene

275. 4-methyl-trans-hex-2-enoyl-ACP:NAD+ oxidoreductase (A-specific) (rxn05433_c0), EC 1.3.1.0
   NADH + H+ + 4-methyl-trans-hex-2-enoyl-ACP -> NAD + 4-methyl-hexanoyl-ACP  (cytosol_0)
   Genes: fig|287.6646.peg.3822

276. citrate hydroxymutase (rxn00973_c0), EC 4.2.1.3
   Citrate <-> Isocitrate  (cytosol_0)
   Genes: unknown gene and fig|287.6646.peg.4176 and (fig|287.6646.peg.3939 or fig|287.6646.peg.4176) and fig|287.6646.peg.3939 and unknown gene

277. (S,S)-Butane-2,3-diol:NAD+ oxidoreductase (rxn02632_c0)
   NAD + (S,S)-2,3-Butanediol <-> NADH + H+ + (S)-Acetoin  (cytosol_0)
   Genes: fig|287.6646.peg.875

278. carbamate hydro-lyase (rxn05063_c0), EC 4.2.1.104
   H2O + Cyanate -> Carbamate  (cytosol_0)
   Genes: fig|287.6646.peg.3558

279. DNA replication (rxn13783_c0)
   -> DNA replication  (cytosol_0)
   Genes: fig|287.6646.peg.1903 and fig|287.6646.peg.1044 and unknown genes and fig|287.6646.peg.1936 and fig|287.6646.peg.788 and unknown genes and fig|287.6646.peg.4212 and (fig|287.6646.peg.3866 or fig|287.6646.peg.1442) and fig|287.6646.peg.4207 and fig|287.6646.peg.4 and unknown gene and fig|287.6646.peg.1904 and fig|287.6646.peg.5974 and fig|287.6646.peg.2 and fig|287.6646.peg.6485 and unknown genes and fig|287.6646.peg.2135 and fig|287.6646.peg.1 and fig|287.6646.peg.2188

280. ATP:guanidinoethyyl-methyl-phosphate phosphotransferase (rxn03046_c0), EC 2.7.3.7
   ATP + Guanidinoethyl methyl phosphate <-> ADP + H+ + N'-Phosphoguanidinoethyl methyl phosphate  (cytosol_0)
   Genes: fig|287.6646.peg.6245

281. Sulfate adenyltransferase (rxn09240_c0)
   H2O + ATP + GTP + Sulfate <-> Phosphate + PPi + GDP + H+ + APS  (cytosol_0)
   Genes: fig|287.6646.peg.5317 and fig|287.6646.peg.5316

282. AMP sulfite thioredoxin disulfide oxidoreductaseadenosine 5 phosphosulfate forming (rxn05256_c0), EC 1.8.4.10
   APS + trdrd -> AMP + H+ + Sulfite + trdox  (cytosol_0)
   Genes: fig|287.6646.peg.3973 and unknown gene

283. O-Succinylbenzoyl-CoA 1,4-dihydroxy-2-naphthoate-lyase (rxn02898_c0), EC 4.1.3.36
   Succinylbenzoyl-CoA -> CoA + 1-4-Dihydroxy-2-naphthoate  (cytosol_0)
   Genes: fig|287.6646.peg.3603

284. N-Acyl-D-glucosamine 6-phosphate 2-epimerase (rxn06240_c0), EC 5.1.3.9
   N-Acyl-D-mannosamine 6-phosphate <-> N-Acyl-D-glucosamine 6-phosphate  (cytosol_0)
   Genes: fig|287.6646.peg.4561

285. Deoxylimonate A-ring-lactonohydrolase (rxn06488_c0), EC 3.1.1.46
   H2O + Deoxylimonate <-> H+ + Deoxylimononic acid D-ring-lactone  (cytosol_0)
   Genes: fig|287.6646.peg.1794 or fig|287.6646.peg.366

286. Methylenediurea aminohydrolase (rxn03506_c0), EC 3.5.3.21
   H2O + Methylenediurea <-> NH3 + N-(Carboxyaminomethyl)urea  (cytosol_0)
   Genes: fig|287.6646.peg.4226

287. N-(Carboxyaminomethyl)urea aminohydrolase (rxn03507_c0), EC 3.5.3.21
   2 H+ + N-(Carboxyaminomethyl)urea <-> CO2 + N-(Aminomethyl)urea  (cytosol_0)
   Genes: fig|287.6646.peg.4226

288. succinate dehyrdogenase (rxn10126_c0)
   FADH2 + Ubiquinone-8 -> FAD + H+ + Ubiquinol-8  (cytosol_0)
   Genes: (fig|287.6646.peg.4150 and fig|287.6646.peg.4151) or fig|287.6646.peg.4153 or fig|287.6646.peg.4152

289. rxn03463 (rxn03463_c0), EC 2.4.99.8
   CMP-N-acetylneuraminate + GT1a <-> CMP + H+ + GQ1  (cytosol_0)
   Genes: fig|287.6646.peg.990

290. ATP:nucleoside-phosphate phosphotransferase (rxn05814_c0), EC 2.7.4.4
   ATP + Nucleoside phosphate <-> ADP + NDP  (cytosol_0)
   Genes: fig|287.6646.peg.6373

291. L-Serine hydro-lyase (adding homocysteine) (rxn00953_c0), EC 4.2.1.22
   L-Serine + Homocysteine <-> H2O + Cystathionine  (cytosol_0)
   Genes: fig|287.6646.peg.462 or fig|287.6646.peg.462

292. Formate:dihydrofolate ligase (ADP-forming) (rxn01604_c0), EC 6.3.4.17
   ATP + Formate + Dihydrofolate <-> ADP + Phosphate + 10-Formyldihydrofolate  (cytosol_0)
   Genes: fig|287.6646.peg.4786

293. O3 acetyl L serine thiosulfate 2 amino 2 carboxyethyltransferase reducing L cysteine forming (rxn05733_c0), EC 2.5.1.47, 2.5.1.49
   H2S2O3 + O-Acetyl-L-serine + trdrd -> Acetate + H+ + Sulfite + L-Cysteine + trdox  (cytosol_0)
   Genes: fig|287.6646.peg.3505 or fig|287.6646.peg.2629

294. NADH:4-nitroquinoline-N-oxide oxidoreductase (rxn02951_c0), EC 1.7.1.9
   2 NADH + 2 H+ + 4-Nitroquinoline 1-oxide <-> H2O + 2 NAD + 4-Hydroxyaminoquinoline N-oxide  (cytosol_0)
   Genes: fig|287.6646.peg.1698

295. NADPH:4-nitroquinoline-N-oxide oxidoreductase (rxn02952_c0), EC 1.7.1.9
   2 NADPH + 2 H+ + 4-Nitroquinoline 1-oxide <-> H2O + 2 NADP + 4-Hydroxyaminoquinoline N-oxide  (cytosol_0)
   Genes: fig|287.6646.peg.1698

296. 1-(4-Hydroxyphenyl)-2-(methylamino)ethanol hydro-lyase (rxn02412_c0), EC 4.2.1.88
   1-(4-Hydroxyphenyl)-2-(methylamino)ethanol <-> Methanamine + 4-Hydroxyphenylacetaldehyde  (cytosol_0)
   Genes: fig|287.6646.peg.1611

297. N-Methylhexanamide amidohydrolase (rxn02584_c0), EC 3.5.1.39
   H2O + N-Methylhexanamide <-> Methanamine + Hexanoate  (cytosol_0)
   Genes: fig|287.6646.peg.1464 or fig|287.6646.peg.3462

298. rxn03185 (rxn03185_c0), EC 2.4.99.8
   CMP-N-acetylneuraminate + GD1a <-> CMP + H+ + GT1b  (cytosol_0)
   Genes: fig|287.6646.peg.990

299. rxn02687 (rxn02687_c0), EC 1.1.1.379, 1.2.1.-
   NAD + (R)-Mandelate <-> NADH + H+ + Benzoylformate  (cytosol_0)
   Genes: fig|287.6646.peg.1980

300. reduced riboflavin NAD oxidoreductase (rxn08521_c0), EC 1.5.1.30, 1.5.1.41
   NADH + 2 H+ + Riboflavin <-> NAD + Reduced riboflavin  (cytosol_0)
   Genes: fig|287.6646.peg.3929

301. NAD kinase (dTTP) (rxn10060_c0), EC 2.7.1.23
   NAD + TTP <-> NADP + H+ + dTDP  (cytosol_0)
   Genes: fig|287.6646.peg.2009

302. methionyl aminopeptidase (rxn12638_c0)
   H2O + gly-pro-L -> Glycine + L-Proline  (cytosol_0)
   Genes: (fig|287.6646.peg.2563 or fig|287.6646.peg.1768 or fig|287.6646.peg.1425) or fig|287.6646.peg.1218 or fig|287.6646.peg.2014

303. FACOAL150(anteiso) (rxn05248_c0), EC 6.2.1.3
   ATP + CoA + fa4 -> PPi + AMP + fa4coa  (cytosol_0)
   Genes: fig|287.6646.peg.1797 or fig|287.6646.peg.1796 or fig|287.6646.peg.4117 or fig|287.6646.peg.1187

304. lactate oxidation (rxn08792_c0), EC 1.1.2.3
   L-Lactate + Ubiquinone-8 -> Pyruvate + Ubiquinol-8  (cytosol_0)
   Genes: fig|287.6646.peg.3162 or fig|287.6646.peg.5679

305. Biuret amidohydrolase (rxn03848_c0), EC 3.5.1.84
   H2O + H+ + Biuret <-> CO2 + NH3 + Urea  (cytosol_0)
   Genes: fig|287.6646.peg.19 or fig|287.6646.peg.4632

306. uracil 5 carboxylate carboxy lyase uracil forming (rxn00716_c0), EC 4.1.1.66
   H+ + Uracil 5-carboxylate <-> CO2 + Uracil  (cytosol_0)
   Genes: fig|287.6646.peg.5814

307. D ribose aldose ketose isomerase (rxn00798_c0), EC 5.3.1.20
   D-Ribose <-> D-Ribulose  (cytosol_0)
   Genes: fig|287.6646.peg.1984

308. 14-methyl-trans-pentadec-2-enoyl-ACP:NAD+ oxidoreductase (A-specific) (rxn05450_c0), EC 1.3.1.0
   NADH + H+ + 14-methyl-trans-pentadec-2-enoyl-ACP -> NAD + 14-methyl-pentadecanoyl-ACP  (cytosol_0)
   Genes: fig|287.6646.peg.3822

309. Undecaprenyl-diphospho-N-acetylmuramoyl-(N-acetylglucosamine)- (rxn03406_c0), EC 6.3.1.2
   ATP + NH3 + Undecaprenyl-diphospho-N-acetylmuramoyl-(N-acetylglucosamine)-L-alanyl-D-glutamyl-L-lysyl-D-alanyl-D-alanine -> ADP + Phosphate + H+ + Undecaprenyl-diphospho-N-acetylmuramoyl-(N-acetylglucosamine)-L-alanyl-D-glutaminyl-L-lysyl-D-alanyl-D-alanine  (cytosol_0)
   Genes: fig|287.6646.peg.6060

310. 10-methyl-trans-undec-2-enoyl-ACP:NAD+ oxidoreductase (A-specific) (rxn05448_c0), EC 1.3.1.0
   NADH + H+ + 10-methyl-trans-undec-2-enoyl-ACP -> NAD + 10-methyl-undecanoyl-ACP  (cytosol_0)
   Genes: fig|287.6646.peg.3822

311. 6-methyl-trans-hept-2-enoyl-ACP:NAD+ oxidoreductase (A-specific) (rxn05446_c0), EC 1.3.1.0
   NADH + H+ + 6-methyl-trans-hept-2-enoyl-ACP -> NAD + 6-methyl-heptanoyl-ACP  (cytosol_0)
   Genes: fig|287.6646.peg.3822

312. guanylate kinase (GMP:dATP) (rxn09562_c0)
   H+ + dATP + GMP <-> GDP + dADP  (cytosol_0)
   Genes: fig|287.6646.peg.6373

313. rxn03282 (rxn03282_c0), EC 1.1.1.1
   NAD + 5beta-Cholestane-3alpha,7alpha,26-triol <-> NADH + H+ + 3alpha,7alpha-Dihydroxy-5beta-cholestan-26-al  (cytosol_0)
   Genes: fig|287.6646.peg.3623 or fig|287.6646.peg.4606 or fig|287.6646.peg.3275 or fig|287.6646.peg.3486 or fig|287.6646.peg.6466 or fig|287.6646.peg.6187

314. acyl-CoA dehydrogenase (octanoyl-CoA) (rxn10011_c0)
   NADH + H+ + (2E)-Octenoyl-CoA -> NAD + Octanoyl-CoA  (cytosol_0)
   Genes: fig|287.6646.peg.3217 or fig|287.6646.peg.2978

315. RNA transcription (rxn13784_c0)
   -> RNA transcription  (cytosol_0)
   Genes: unknown gene and fig|287.6646.peg.750 and fig|287.6646.peg.782 and unknown gene and fig|287.6646.peg.1632 and fig|287.6646.peg.5004 and fig|287.6646.peg.751 and fig|287.6646.peg.6616 and unknown genes and fig|287.6646.peg.649 and fig|287.6646.peg.5653

316. rxn02260 (rxn02260_c0), EC 3.1.2.4, 6.2.1.-
   ADP + Phosphate + 3-Hydroxypropanoyl-CoA <-> ATP + CoA + H+ + Hydracrylic acid  (cytosol_0)
   Genes: fig|287.6646.peg.5031

317. (5Z,8Z,11Z,14Z,17Z)-eicosapentaenoate delta8,11-delta7,9-isomerase (rxn04363_c0), EC 5.3.3.13
   Eicosapentaenoic acid <-> (5Z,7E,9E,14Z,17Z)-Eicosapentaenoate  (cytosol_0)
   Genes: fig|287.6646.peg.3715 or fig|287.6646.peg.805

318. Ferrocytochrome-c:oxygen oxidoreductase (rxn00058_c0), EC 1.7.2.1, 1.9.3.1
   O2 + 4 H+ + 4 Cytochrome c2+ <-> 2 H2O + 4 Cytochrome c3+  (cytosol_0)
   Genes: fig|287.6646.peg.118 or fig|287.6646.peg.119 or fig|287.6646.peg.121

319. aldehyde dehydrogenase (aminoacetaldehyde, NAD) (rxn05735_c0)
   H2O + NAD + Aminoacetaldehyde -> NADH + Glycine + 2 H+  (cytosol_0)
   Genes: fig|287.6646.peg.1012 or fig|287.6646.peg.1585 or fig|287.6646.peg.242 or fig|287.6646.peg.3480 or fig|287.6646.peg.832 or fig|287.6646.peg.3630 or fig|287.6646.peg.6348 or fig|287.6646.peg.427

320. aminopeptidase (rxn12643_c0), EC 3.4.13.18
   H2O + Ala-Leu -> L-Alanine + L-Leucine  (cytosol_0)
   Genes: (fig|287.6646.peg.2563 or fig|287.6646.peg.1425 or fig|287.6646.peg.1768) or fig|287.6646.peg.1218 or fig|287.6646.peg.2014

321. Styrene-oxide isomerase (rxn01904_c0), EC 5.3.99.7
   Styrene oxide <-> alpha-Tolualdehyde  (cytosol_0)
   Genes: fig|287.6646.peg.2248

322. 3',5'-Cyclic-nucleotide 5'-nucleotidohydrolase (rxn02334_c0), EC 3.1.4.17
   H2O + 3',5'-Cyclic nucleotide <-> Nucleoside 5'-phosphate  (cytosol_0)
   Genes: fig|287.6646.peg.5885

323. Feruloyl-CoA:quinate O-(hydroxycinnamoyl)transferase (rxn01572_c0), EC 2.3.1.99
   Quinate + Feruloyl-CoA <-> CoA + O-Feruloylquinate  (cytosol_0)
   Genes: fig|287.6646.peg.4847

324. Secondary_alcohol:NAD+ oxidoreductase (rxn05872_c0), EC 1.1.1.1
   NAD + Secondary alcohol <-> NADH + H+ + Ketone  (cytosol_0)
   Genes: fig|287.6646.peg.3623 or fig|287.6646.peg.3275 or fig|287.6646.peg.4606 or fig|287.6646.peg.3486 or fig|287.6646.peg.6466 or fig|287.6646.peg.6187

325. acyl-CoA dehydrogenase (tetradecanoyl-CoA) (rxn10014_c0)
   NADH + H+ + (2E)-Tetradecenoyl-CoA -> NAD + Myristoyl-CoA  (cytosol_0)
   Genes: fig|287.6646.peg.2978 or fig|287.6646.peg.3217

326. FACOAL170(anteiso) (rxn05251_c0), EC 6.2.1.3
   ATP + CoA + fa12 -> PPi + AMP + fa12coa  (cytosol_0)
   Genes: fig|287.6646.peg.1187 or fig|287.6646.peg.4117 or fig|287.6646.peg.1796 or fig|287.6646.peg.1797

327. Protein biosynthesis (rxn13782_c0)
   -> Protein biosynthesis  (cytosol_0)
   Genes: fig|287.6646.peg.6352 and fig|287.6646.peg.5849 and fig|287.6646.peg.770 and fig|287.6646.peg.771 and fig|287.6646.peg.4865 and fig|287.6646.peg.769 and fig|287.6646.peg.5847 and fig|287.6646.peg.767 and fig|287.6646.peg.747 and (fig|287.6646.peg.778 or fig|287.6646.peg.1482) and fig|287.6646.peg.758 and (fig|287.6646.peg.308 or fig|287.6646.peg.2731) and fig|287.6646.peg.753 and fig|287.6646.peg.1444 and fig|287.6646.peg.5313 and fig|287.6646.peg.2573 and fig|287.6646.peg.764 and fig|287.6646.peg.2575 and fig|287.6646.peg.783 and fig|287.6646.peg.2178 and fig|287.6646.peg.5850 and unknown genes and fig|287.6646.peg.760 and unknown gene and fig|287.6646.peg.781 and fig|287.6646.peg.748 and fig|287.6646.peg.8 and fig|287.6646.peg.2574 and fig|287.6646.peg.761 and fig|287.6646.peg.1334 and fig|287.6646.peg.1604 and fig|287.6646.peg.1382 and fig|287.6646.peg.780 and fig|287.6646.peg.1426 and fig|287.6646.peg.752 and fig|287.6646.peg.763 and fig|287.6646.peg.2576 and fig|287.6646.peg.774 and fig|287.6646.peg.9 and fig|287.6646.peg.1963 and fig|287.6646.peg.756 and fig|287.6646.peg.5443 and fig|287.6646.peg.768 and fig|287.6646.peg.776 and fig|287.6646.peg.5649 and fig|287.6646.peg.2571 and fig|287.6646.peg.775 and fig|287.6646.peg.766 and fig|287.6646.peg.772 and fig|287.6646.peg.5360 and fig|287.6646.peg.5975 and fig|287.6646.peg.779 and fig|287.6646.peg.1046 and fig|287.6646.peg.1215 and fig|287.6646.peg.5306 and fig|287.6646.peg.773 and fig|287.6646.peg.5307 and fig|287.6646.peg.759 and fig|287.6646.peg.762 and fig|287.6646.peg.5440 and fig|287.6646.peg.5359 and fig|287.6646.peg.765 and fig|287.6646.peg.18 and fig|287.6646.peg.5448 and fig|287.6646.peg.5358 and fig|287.6646.peg.757 and (fig|287.6646.peg.5973 or fig|287.6646.peg.1481) and (fig|287.6646.peg.739 or fig|287.6646.peg.890) and fig|287.6646.peg.5447 and unknown gene and fig|287.6646.peg.3930 and fig|287.6646.peg.652 and fig|287.6646.peg.1251 and fig|287.6646.peg.6353 and fig|287.6646.peg.4799 and fig|287.6646.peg.1337

328. ATP:anthranilate N-adenylyltransferase (rxn00721_c0), EC 2.7.7.55
   ATP + Anthranilate <-> PPi + H+ + N-Adenylylanthranilate  (cytosol_0)
   Genes: fig|287.6646.peg.1424

329. L valine carboxy lyase 2 methylpropanamine forming (rxn01046_c0), EC 4.1.1.14
   H+ + L-Valine <-> CO2 + Isobutylamine  (cytosol_0)
   Genes: fig|287.6646.peg.4398

330. Lysophospholipase L2 (2-acylglycerophosphoglycerol, n-C14:1) (rxn08847_c0), EC 3.1.1.5
   H2O + 2-Acyl-sn-glycero-3-phosphoglycerol tetradec-7-enoyl -> H+ + Glycerophosphoglycerol + tetradecenoate  (cytosol_0)
   Genes: fig|287.6646.peg.366 or fig|287.6646.peg.1794

331. acyl-CoA dehydrogenase (hexadecanoyl-CoA) (rxn05732_c0)
   NADH + H+ + (2E)-Hexadecenoyl-CoA -> NAD + Palmitoyl-CoA  (cytosol_0)
   Genes: fig|287.6646.peg.3217 or fig|287.6646.peg.2978

332. Adenosine 3 5 bisphosphate 3 phosphohydrolase (rxn00137_c0), EC 3.1.3.7
   H2O + Adenosine 3-5-bisphosphate -> Phosphate + AMP  (cytosol_0)
   Genes: fig|287.6646.peg.6175 or fig|287.6646.peg.6173

333. acyl-CoA dehydrogenase (decanoyl-CoA) (rxn10012_c0)
   NADH + H+ + (2E)-Decenoyl-CoA -> NAD + Decanoyl-CoA  (cytosol_0)
   Genes: fig|287.6646.peg.3217 or fig|287.6646.peg.2978

334. UDPglucosamine 4-epimerase (rxn02737_c0), EC 5.1.3.16
   UDP-glucosamine <-> UDP-galactosamine  (cytosol_0)
   Genes: fig|287.6646.peg.964 or fig|287.6646.peg.1954

335. L-lysine:oxygen 6-oxidoreductase (deaminating) (rxn07429_c0), EC 1.4.3.20
   H2O + O2 + L-Lysine <-> NH3 + H2O2 + 2-Aminoadipate 6-semialdehyde  (cytosol_0)
   Genes: fig|287.6646.peg.4481

336. 2-Oxoaldehyde:NAD+ 2-oxidoreductase (rxn05975_c0), EC 1.2.1.23
   H2O + NAD + 2-Oxoaldehyde <-> NADH + 2 H+ + 2-Oxo acid  (cytosol_0)
   Genes: fig|287.6646.peg.3386 or fig|287.6646.peg.4496

337. ATP:erythritol 4-phosphotransferase (rxn01754_c0), EC 2.7.1.27
   ATP + Phycite <-> ADP + D-Erythritol 4-phosphate  (cytosol_0)
   Genes: fig|287.6646.peg.1505 or fig|287.6646.peg.1502 or fig|287.6646.peg.2121

338. rxn04132 (rxn04132_c0)
   H2O + 5-Hydroxyisourate -> CO2 + H+ + (R)-Allantoin  (cytosol_0)
   Genes: unknown gene

339. ATP:viomycin O-phosphotransferase (rxn02576_c0), EC 2.7.1.103
   ATP + Viomycin <-> ADP + H+ + O-Phosphoviomycin  (cytosol_0)
   Genes: fig|287.6646.peg.1479

340. Se-Adenosylselenohomocysteine hydrolase (rxn03378_c0), EC 3.3.1.1
   H2O + Se-Adenosylselenohomocysteine <-> Adenosine + Selenohomocysteine  (cytosol_0)
   Genes: fig|287.6646.peg.4055 or fig|287.6646.peg.1201

341. L-Serine hydro-lyase (adding homocysteine) (rxn03380_c0), EC 4.2.1.22
   L-Serine + Selenohomocysteine <-> H2O + Selenocystathionine  (cytosol_0)
   Genes: fig|287.6646.peg.462

342. D mannose 6 phosphate aldose ketose isomerase (rxn00559_c0), EC 5.3.1.8
   D-mannose-6-phosphate <-> D-fructose-6-phosphate  (cytosol_0)
   Genes: fig|287.6646.peg.1579 or fig|287.6646.peg.3044 or fig|287.6646.peg.3321 or fig|287.6646.peg.1537 or fig|287.6646.peg.6494

343. ADP:D-fructose-6-phosphate 1-phosphotransferase (rxn04043_c0), EC 2.7.1.146
   ADP + D-fructose-6-phosphate <-> AMP + 2 H+ + D-fructose-1,6-bisphosphate  (cytosol_0)
   Genes: fig|287.6646.peg.3667

344. ATP:D-fructose 6-phosphotransferase (rxn00547_c0), EC 2.7.1.1, 2.7.1.4
   ATP + D-Fructose <-> ADP + H+ + D-fructose-6-phosphate  (cytosol_0)
   Genes: fig|287.6646.peg.3203

345. D glucose 6 phosphate aldose ketose isomerase (rxn00558_c0), EC 5.3.1.9
   D-glucose-6-phosphate <-> D-fructose-6-phosphate  (cytosol_0)
   Genes: fig|287.6646.peg.5639

346. Lysophospholipase L2 (2-acylglycerophosphoethanolamine, n-C14:1) (rxn08840_c0), EC 3.1.1.5
   H2O + 2-Acyl-sn-glycero-3-phosphoethanolamine tetradec-7-enoyl -> H+ + Glycerophosphoethanolamine + tetradecenoate  (cytosol_0)
   Genes: fig|287.6646.peg.366 or fig|287.6646.peg.1794

347. NAD+:peptide-diphthamide N-(ADP-D-ribosyl)transferase (rxn06577_c0), EC 2.4.2.36
   NAD + Diphthamide <-> H+ + Nicotinamide + EF-2 N-(ADP-D-ribosyl)diphthamide  (cytosol_0)
   Genes: fig|287.6646.peg.2374 or fig|287.6646.peg.5401

348. DNA-6-O-methylguanine:protein-L-cysteine S-methyltransferase (rxn06647_c0), EC 2.1.1.63
   Protein L-cysteine + DNA containing 6-O-methylguanine <-> Protein S-methyl-L-cysteine + DNA containing guanine  (cytosol_0)
   Genes: fig|287.6646.peg.2326

349. cyclic-imide amidohydrolase (decyclicizing) (rxn04032_c0), EC 3.5.2.16
   H2O + Maleimide <-> H+ + Maleamate  (cytosol_0)
   Genes: fig|287.6646.peg.506

350. ATP:protein-L-histidine N(pi)-phosphotransferase (rxn06197_c0), EC 2.7.13.1
   ATP + Protein histidine <-> ADP + H+ + Protein N-pros-phosphohistidine  (cytosol_0)
   Genes: fig|287.6646.peg.4936 or fig|287.6646.peg.2361

351. FACOAL140(ISO) (rxn05247_c0), EC 6.2.1.3
   ATP + CoA + fa1 -> PPi + AMP + fa1coa  (cytosol_0)
   Genes: fig|287.6646.peg.1187 or fig|287.6646.peg.1797 or fig|287.6646.peg.1796 or fig|287.6646.peg.4117

352. Dimethylallyl-diphosphate:aspulvinone-E dimethylallyltransferase (rxn02693_c0), EC 2.5.1.35
   2 DMAPP + Aspulvinone E <-> 2 PPi + 2 H+ + Aspulvinone H  (cytosol_0)
   Genes: fig|287.6646.peg.6396

353. rxn06750 (rxn06750_c0), EC 2.4.99.8
   CMP-N-acetylneuraminate + GM2 <-> CMP + H+ + GD2  (cytosol_0)
   Genes: fig|287.6646.peg.990

354. malonate carboxy lyase biotin independentbiotin dependent (rxn12206_c0), EC 4.1.1.88, 4.1.1.89
   H+ + Malonate -> CO2 + Acetate  (cytosol_0)
   Genes: unknown genes and fig|287.6646.peg.229 and fig|287.6646.peg.232 and fig|287.6646.peg.231 and fig|287.6646.peg.233

355. 3,4-dihydroxy-L-phenylalanine:oxygen oxidoreductase (deaminating) (rxn14282_c0), EC 1.13.12.15
   O2 + 2 L-Dopa <-> 2 NH3 + 2 3-(3,4-Dihydroxyphenyl)pyruvate  (cytosol_0)
   Genes: fig|287.6646.peg.819

356. 4-methyl-trans-pent-2-enoyl-ACP:NAD+ oxidoreductase (A-specific) (rxn05445_c0), EC 1.3.1.0
   NADH + H+ + 4-methyl-trans-pent-2-enoyl-ACP -> NAD + 4-methyl-pentanoyl-ACP  (cytosol_0)
   Genes: fig|287.6646.peg.3822

357. 12-methyl-trans-tridec-2-enoyl-ACP:NAD+ oxidoreductase (A-specific) (rxn05449_c0), EC 1.3.1.0
   NADH + H+ + 12-methyl-trans-tridec-2-enoyl-ACP -> NAD + 12-methyl-tridecanoyl-ACP  (cytosol_0)
   Genes: fig|287.6646.peg.3822

358. [Protein]-L-serine epimerase (rxn06870_c0), EC 5.1.1.16
   Protein serine <-> [Protein]-D-serine  (cytosol_0)
   Genes: fig|287.6646.peg.5554

359. FACOAL170(ISO) (rxn05252_c0), EC 6.2.1.3
   ATP + CoA + fa11 -> PPi + AMP + fa11coa  (cytosol_0)
   Genes: fig|287.6646.peg.1187 or fig|287.6646.peg.4117 or fig|287.6646.peg.1796 or fig|287.6646.peg.1797

360. cyclic 2,3-diphosphoglycerate synthase (rxn02362_c0), EC 4.6.1.-
   ATP + DPG <-> ADP + Phosphate + H+ + cDPG  (cytosol_0)
   Genes: fig|287.6646.peg.1455

361. CMP N acetylneuraminate alpha N acetylneuraminyl 2 3 beta D galactoside alpha 2 8 N acetylneuraminyltransferase (rxn06728_c0), EC 2.4.99.8
   CMP-N-acetylneuraminate + alpha-N-Acetylneuraminyl-2,3-beta-D-galactosyl-R <-> CMP + H+ + alpha-N-Acetylneuraminyl-2,8-alpha-N-acetylneuraminyl-2,3-beta-D- galactosyl-R  (cytosol_0)
   Genes: fig|287.6646.peg.990

362. Lysophospholipase L1 (2-acylglycerophosphoethanolamine, n-C18:0) (periplasm) (rxn08808_c0), EC 3.1.1.5
   H2O + H+ + L-2-Lysophosphatidylethanolamine -> Glycerophosphoethanolamine + ocdca  (cytosol_0)
   Genes: fig|287.6646.peg.366 or fig|287.6646.peg.1794

363. Acetyl-CoA:chloramphenicol O3-acetyltransferase (rxn02199_c0), EC 2.3.1.28
   Acetyl-CoA + Chloramphenicol <-> CoA + Chloramphenicol 3-acetate  (cytosol_0)
   Genes: fig|287.6646.peg.452

364. S-Methyl-3-phospho-1-thio-D-glycerate phosphohydrolase (rxn03002_c0), EC 3.1.3.14
   H2O + S-Methyl-3-phospho-1-thio-D-glycerate <-> Phosphate + H+ + S-Methyl-1-thio-D-glycerate  (cytosol_0)
   Genes: fig|287.6646.peg.75 or fig|287.6646.peg.681

365. Lysolecithin 2,3-acylmutase (rxn02391_c0), EC 5.4.1.1
   3-Lysolecithin <-> 2-Lysolecithin  (cytosol_0)
   Genes: fig|287.6646.peg.5657

366. FACOAL150(ISO) (rxn05249_c0), EC 6.2.1.3
   ATP + CoA + fa3 -> PPi + AMP + fa3coa  (cytosol_0)
   Genes: fig|287.6646.peg.4117 or fig|287.6646.peg.1796 or fig|287.6646.peg.1797 or fig|287.6646.peg.1187

367. Dihydrolipoamide:NAD+ oxidoreductase (rxn01241_c0), EC 1.8.1.4
   NAD + Dihydrolipoamide <-> NADH + H+ + Lipoamide  (cytosol_0)
   Genes: fig|287.6646.peg.3302 or fig|287.6646.peg.5740 or fig|287.6646.peg.4147

368. 2 oxoglutarate dihydrolipoyllysine residue succinyltransferase lipoyllysine 2 oxidoreductase decarboxylating acceptor succinylating (rxn01243_c0), EC 1.2.4.2
   2-Oxoglutarate + H+ + Lipoamide <-> CO2 + S-Succinyldihydrolipoamide  (cytosol_0)
   Genes: fig|287.6646.peg.6332

369. UDPgalactose D galactosyl 1 4 beta D glucosyl R beta 1 3 galactosyltransferase (rxn06690_c0), EC 2.4.1.179
   UDP-galactose + D-Galactosyl-1,4-beta-D-glucosyl-R <-> UDP + D-Galactosyl-1,3-beta-D-galactosyl-1,4-beta-D-glucosyl-R  (cytosol_0)
   Genes: fig|287.6646.peg.1439

370. Lysophospholipase L2 (2-acylglycerophosphotidate, n-C14:1) (rxn08819_c0), EC 3.1.1.5
   H2O + 2-tetradec-7-enoyl-sn-glycerol 3-phosphate -> 2 H+ + Glycerol-3-phosphate + tetradecenoate  (cytosol_0)
   Genes: fig|287.6646.peg.1794 or fig|287.6646.peg.366

371. 8-methyl-trans-non-2-enoyl-ACP:NAD+ oxidoreductase (A-specific) (rxn05447_c0), EC 1.3.1.0
   NADH + H+ + 8-methyl-trans-non-2-enoyl-ACP -> NAD + 8-methyl-nonanoyl-ACP  (cytosol_0)
   Genes: fig|287.6646.peg.3822

372. Undecaprenyl-diphospho-N-acetylmuramoyl-(N-acetylglucosamine)- (rxn03409_c0), EC 6.3.1.2
   ATP + NH3 + Undecaprenyl-diphospho-N-acetylmuramoyl--N-acetylglucosamine-L-ala-D-glu-meso-2-6-diaminopimeloyl-D-ala-D-ala -> ADP + Phosphate + H+ + Undecaprenyl-diphospho-N-acetylmuramoyl-(N-acetylglucosamine)-L-alanyl-D-glutaminyl-meso-2,6-diaminopimeloyl-D-alanyl-D-alanine  (cytosol_0)
   Genes: fig|287.6646.peg.6060

373. acyl-CoA dehydrogenase (dodecanoyl-CoA) (rxn10013_c0)
   NADH + H+ + (2E)-Dodecenoyl-CoA -> NAD + Lauroyl-CoA  (cytosol_0)
   Genes: fig|287.6646.peg.3217 or fig|287.6646.peg.2978

374. adenylate kinase (Inorganic triphosphate) (rxn10052_c0)
   AMP + Triphosphate <-> ADP + PPi  (cytosol_0)
   Genes: fig|287.6646.peg.1396

375. rxn04133 (rxn04133_c0)
   H2O + 5-Hydroxyisourate -> CO2 + H+ + Allantoin  (cytosol_0)
   Genes: unknown gene

376. Nitrogen:(NAD) oxidoreductase (N2O-forming) (rxn11937_c0), EC 1.7.99.6
   NADH + H+ + Nitrous oxide -> H2O + NAD + N2  (cytosol_0)
   Genes: fig|287.6646.peg.1698

377. Acetamide amidohydrolase (rxn00231_c0), EC 3.5.1.4
   H2O + Acetamide -> NH3 + Acetate  (cytosol_0)
   Genes: fig|287.6646.peg.1724 or fig|287.6646.peg.1484 or fig|287.6646.peg.1256

378. hydrogen peroxide reductase (thioredoxin) (rxn09296_c0), EC 1.11.1.-
   H2O2 + trdrd -> 2 H2O + trdox  (cytosol_0)
   Genes: fig|287.6646.peg.4912 or fig|287.6646.peg.6243 or fig|287.6646.peg.3057

379. protein dithiol NADP oxidoreductase (rxn06526_c0), EC 1.8.1.8
   NADP + Protein dithiol <-> NADPH + H+ + Protein disulfide  (cytosol_0)
   Genes: fig|287.6646.peg.5757 or fig|287.6646.peg.3056

380. Ferredoxin:NADP+ oxidoreductase (rxn05937_c0), EC 1.18.1.2
   NADP + H+ + Reducedferredoxin <-> NADPH + Oxidizedferredoxin  (cytosol_0)
   Genes: fig|287.6646.peg.1693 or fig|287.6646.peg.5501

381. trans-Octodec-2-enoyl-ACP:NAD+ oxidoreductase (A-specific) (rxn05464_c0), EC 1.3.1.0
   NADH + H+ + trans-Octodec-2-enoyl-ACP -> NAD + Octodecanoyl-ACP  (cytosol_0)
   Genes: fig|287.6646.peg.3822

382. 10 Hydroxystearate 10 hydro lyase (rxn02023_c0), EC 4.2.1.53
   (R)-10-Hydroxystearate <-> H2O + Oleate  (cytosol_0)
   Genes: fig|287.6646.peg.2263

383. rxn06759 (rxn06759_c0), EC 2.4.99.8
   CMP-N-acetylneuraminate + GM1 <-> CMP + H+ + GD1b  (cytosol_0)
   Genes: fig|287.6646.peg.990

384. 3-Hydroxy-2-methylpropanoyl-CoA hydrolase (rxn02406_c0), EC 3.1.2.4
   H2O + 3-Hydroxyisobutyryl-CoA <-> CoA + 2 H+ + 3-Hydroxyisobutyrate  (cytosol_0)
   Genes: fig|287.6646.peg.5031

385. 3-Hydroxy-2-methylpropanoate:NAD+ oxidoreductase (rxn01480_c0), EC 1.1.1.31
   NAD + 3-Hydroxyisobutyrate <-> NADH + H+ + 3-Oxo-2-methylpropanoate  (cytosol_0)
   Genes: (fig|287.6646.peg.1518 or fig|287.6646.peg.5032) or (fig|287.6646.peg.4106 or fig|287.6646.peg.3993 or fig|287.6646.peg.2132 or fig|287.6646.peg.2976 or fig|287.6646.peg.6189) or (fig|287.6646.peg.5032 or fig|287.6646.peg.1518)

386. 2-Methyl-3-oxopropanoate:NAD+ oxidoreductase (CoA-propanoylating) (rxn00671_c0), EC 1.2.1.27
   NAD + CoA + 3-Oxo-2-methylpropanoate <-> NADH + CO2 + Propionyl-CoA  (cytosol_0)
   Genes: fig|287.6646.peg.1517 or fig|287.6646.peg.5028

387. 2 dehydropantoate formaldehyde lyase 3 methyl 2 oxobutanoate forming (rxn00905_c0), EC 2.1.2.11, 4.1.2.12
   2-Dehydropantoate <-> Formaldehyde + 3-Methyl-2-oxobutanoate  (cytosol_0)
   Genes: fig|287.6646.peg.5766

388. formaldehyde:NAD+ oxidoreductase (mycothiol-formylating) (rxn03618_c0), EC 1.2.1.-, 1.2.1.66
   NAD + Formaldehyde + Mycothiol <-> NADH + H+ + S-Formylmycothiol  (cytosol_0)
   Genes: fig|287.6646.peg.1980

389. Amylomaltase (maltohexaose) (rxn08129_c0), EC 2.4.1.25
   Maltose + Maltohexaose <-> D-Glucose + Maltoheptaose  (cytosol_0)
   Genes: fig|287.6646.peg.3437

390. D glucose aldose ketose isomerase (rxn00223_c0), EC 5.3.1.5
   D-Glucose <-> D-Fructose  (cytosol_0)
   Genes: fig|287.6646.peg.5639

391. 4-(phosphonooxy)threonine:NAD oxidoreductase (rxn11663_c0), EC 1.1.1.262
   NAD + 4-(Phosphonooxy)-threonine <-> NADH + CO2 + 3-Amino-2-oxopropyl phosphate  (cytosol_0)
   Genes: fig|287.6646.peg.3391 or fig|287.6646.peg.666

392. rxn11584 (rxn11584_c0), EC 3.1.8.1
   H2O + Aryl dialkyl phosphate <-> H+ + Phenol + Dialkyl phosphate  (cytosol_0)
   Genes: fig|287.6646.peg.4436

393. 2-octaprenylphenol hydroxylase (rxn12225_c0)
   O2 + 2 2-Octaprenylphenol -> 2 2-Octaprenyl-6-hydroxyphenol  (cytosol_0)
   Genes: unknown gene

394. 2-octaprenyl-6-methoxyphenol hydroxylase (rxn12224_c0)
   2-Octaprenyl-6-methoxyphenol + O2 -> H2O + 2-Octaprenyl-6-methoxy-1,4-benzoquinone  (cytosol_0)
   Genes: unknown gene

395. NCAIR synthetase and NCAIR mutase (rxn05229_c0)
   AIR + ATP + H2CO3 -> Phosphate + ADP + 5'-Phosphoribosyl-4-carboxy-5-aminoimidazole + H+  (cytosol_0)
   Genes: unknown gene

396. S-Adenosyl-L-methionine hydrolase (rxn00125_c0), EC 3.3.1.2
   H+ + L-Homoserine + 5-Methylthioadenosine -> H2O + S-Adenosyl-L-methionine  (cytosol_0)
   Genes: unknown gene

397. Biotin synthase (rxn08180_c0), EC 2.8.1.6
   S-Adenosyl-L-methionine + S + Dethiobiotin -> L-Methionine + H+ + BIOT + 5'-Deoxyadenosine  (cytosol_0)
   Genes: fig|287.6646.peg.569

398. Biotin:apo-[propionyl-CoA:carbon-dioxide ligase (ADP-forming)] (rxn06734_c0), EC 6.3.4.10
   ATP + BIOT + Apo-[propionyl-CoA-carboxylase (ATP-hydrolysing)] <-> PPi + AMP + H+ + Holo-[propionyl-CoA-carboxylase (ATP-hydrolysing)]  (cytosol_0)
   Genes: fig|287.6646.peg.563 or fig|287.6646.peg.3432

399. Methyltransferase (rxn11944_c0), EC 2.1.1.-
   S-Adenosyl-L-methionine + Tetrahydropteroyltri-L-glutamate -> S-Adenosyl-homocysteine + H+ + 5-Methyltetrahydropteroyltri-L-glutamate  (cytosol_0)
   Genes: fig|287.6646.peg.3689

400. menaquinone biosynthesis protein related (rxn04675_c0), EC 2.5.1.64, 4.1.1.71, 4.1.3.-
   2-Oxoglutarate + H+ + Isochorismate -> Pyruvate + CO2 + SHCHC  (cytosol_0)
   Genes: unknown gene

401. 4-amino-5-hydroxymethyl-2-methylpyrimidine synthetase (rxn09997_c0)
   AIR + H2O -> Phosphate + Glycolaldehyde + Toxopyrimidine + 0.5 O2 + H+  (cytosol_0)
   Genes: unknown gene

402. LPS heptose kinase I (LPS core synthesis) (rxn08708_c0)
   ATP + heptosyl-heptosyl-kdo2-lipidA -> phospho-heptosyl-heptosyl-kdo2-lipidA + ADP + 4 H+  (cytosol_0)
   Genes: unknown gene

403. heptosyltransferase III (LPS core synthesis) (rxn08712_c0)
   ADP-L-glycero-D-manno-heptose + phospho-heptosyl-heptosyl-kdo2-lipidA -> ADP + heptosyl-phospho-heptosyl-heptosyl-kdo2-lipidA  (cytosol_0)
   Genes: unknown gene

404. LPS heptose kinase II (LPS core synthesis) (rxn08709_c0)
   ATP + heptosyl-phospho-heptosyl-heptosyl-kdo2-lipidA -> ADP + phospho-heptosyl-phospho-heptosyl-heptosyl-kdo2-lipidA + H+  (cytosol_0)
   Genes: unknown gene

405. 3-deoxy-D-manno-octulosonic acid transferase III (LPS core biosynthesis) (rxn08954_c0)
   CMP-KDO + phospho-heptosyl-phospho-heptosyl-heptosyl-kdo2-lipidA -> CMP + kdo-phospho-heptosyl-phospho-heptosyl-heptosyl-kdo2-lipidA + H+  (cytosol_0)
   Genes: unknown gene

406. rhamnosyltransferase I (LPS core biosynthesis) (rxn09225_c0)
   kdo-phospho-heptosyl-phospho-heptosyl-heptosyl-kdo2-lipidA + 4 H+ + dTDP-rhamnose -> inner core oligosaccharide lipid A + dTDP  (cytosol_0)
   Genes: unknown gene

407. glucosyltransferase I (LPS core synthesis) (rxn08618_c0)
   UDP-glucose + inner core oligosaccharide lipid A <-> UDP + 4 H+ + glucosyl-inner core oligosaccharide lipid A  (cytosol_0)
   Genes: fig|287.6646.peg.5931

408. galactosyltransferase I (LPS core synthesis) (rxn08583_c0)
   glucosyl-inner core oligosaccharide lipid A + UDP-glucose -> UDP + galactosyl-glucosyl-inner core oligosaccharide lipid A  (cytosol_0)
   Genes: unknown gene

409. glucosyltransferase II (LPS core synthesis) (rxn08619_c0)
   galactosyl-glucosyl-inner core oligosaccharide lipid A + UDP-glucose -> UDP + glucosyl-galactosyl-glucosyl-inner core oligosaccharide lipid A  (cytosol_0)
   Genes: unknown gene

410. glucosyltransferase III (LPS core synthesis) (rxn08620_c0)
   UDP-glucose + glucosyl-galactosyl-glucosyl-inner core oligosaccharide lipid A -> glucosyl-glucosyl-galactosyl-glucosyl-inner core oligosaccharide lipid A + UDP  (cytosol_0)
   Genes: unknown gene

411. heptosyltransferase IV (LPS core synthesis) (rxn08713_c0)
   ADP-L-glycero-D-manno-heptose + glucosyl-glucosyl-galactosyl-glucosyl-inner core oligosaccharide lipid A -> ADP + core oligosaccharide lipid A  (cytosol_0)
   Genes: unknown gene

412. L-aminoadipate-semialdehyde dehydrogenase (NADH) (rxn09637_c0)
   L-2-Aminoadipate + ATP + NADH -> PPi + 2-Aminoadipate 6-semialdehyde + NAD + AMP  (cytosol_0)
   Genes: unknown gene

413. trans-hexaprenyltranstransferase (rxn03891_c0), EC 2.5.1.-, 2.5.1.30
   Isopentenyldiphosphate + all-trans-Hexaprenyl diphosphate -> PPi + all-trans-Heptaprenyl diphosphate + H+  (cytosol_0)
   Genes: unknown gene

414. rxn12008 (rxn12008_c0), EC 2.5.1.-
   all-trans-Heptaprenyl diphosphate + Isopentenyldiphosphate -> PPi + H+ + Farnesylfarnesylgeraniol  (cytosol_0)
   Genes: unknown gene

415. 2C methyl D erythritol 2 4 cyclodiphosphate dehydratase (rxn05293_c0)
   2-C-methyl-D-erythritol2-4-cyclodiphosphate + NADH + H+ -> H2O + 1-Hydroxy-2-methyl-2-butenyl 4-diphosphate + NAD  (cytosol_0)
   Genes: unknown gene

416. Malonyl-CoA:anthranilate N-malonyltransferase (rxn00730_c0), EC 2.3.1.113
   Malonyl-CoA + Anthranilate <-> CoA + N-Malonylanthranilate  (cytosol_0)
   Genes: fig|287.6646.peg.1416

417. Branched chain acyl CoA dehydrogenase (rxn02270_c0), EC 1.3.99.12
   FADH2 + Tiglyl-CoA -> FAD + H+ + 2-Methylbutyryl-CoA  (cytosol_0)
   Genes: fig|287.6646.peg.5029

418. (S)-2-methylbutanoyl-CoA:oxygen 2,3-oxidoreductase (rxn02268_c0), EC 1.3.99.2
   O2 + 2 2-Methylbutyryl-CoA -> 2 H2O + 2 Tiglyl-CoA  (cytosol_0)
   Genes: fig|287.6646.peg.2978 or fig|287.6646.peg.3217

419. biotin-carboxyl-carrier-protein:carbon-dioxide ligase (ADP-forming) (rxn06672_c0), EC 6.3.4.14
   ATP + H2CO3 + Holo-[carboxylase] <-> ADP + Phosphate + H+ + Carboxybiotin-carboxyl-carrier protein  (cytosol_0)
   Genes: fig|287.6646.peg.740 and fig|287.6646.peg.5759 and unknown gene and fig|287.6646.peg.5760

420. Acetyl-CoA:carbon-dioxide ligase (ADP-forming) (rxn06673_c0), EC 6.4.1.2
   Acetyl-CoA + Carboxybiotin-carboxyl-carrier protein -> Malonyl-CoA + Holo-[carboxylase]  (cytosol_0)
   Genes: fig|287.6646.peg.1443 and fig|287.6646.peg.1985

421. Malonyl-CoA:3,4-dichloroaniline N-malonyltransferase (rxn02843_c0), EC 2.3.1.114
   Malonyl-CoA + 3,4-Dichloroaniline <-> CoA + N-(3,4-Dichlorophenyl)-malonamate  (cytosol_0)
   Genes: fig|287.6646.peg.5738

422. b-ketoacyl synthetase (n-C18:1) (rxn10030_c0)
   15 NADPH + Acetyl-CoA + 8 Malonyl-CoA + 22 H+ -> 7 H2O + 15 NADP + 8 CO2 + 9 CoA + octadecenoate  (cytosol_0)
   Genes: unknown gene

423. glycogen synthase (ADPGlc) (rxn08615_c0), EC 2.4.1.21
   ADPglucose + glycogen(n-1) <-> ADP + Glycogen  (cytosol_0)
   Genes: fig|287.6646.peg.3435

424. 1 4 alpha glucan branching enzyme (rxn05740_c0)
   Phosphate + Glycogen <-> Glucose-1-phosphate + glycogen(n-1)  (cytosol_0)
   Genes: fig|287.6646.peg.3458